output (mishakula-group/BioEMMA_article): lipid IVA biosynthesis (P. gingivalis)
Organism: an organism or community that the file does not name
6 reactions and 6 genes.

reaction | equation | compartment | EC | gene rule | PMID
rxn06729_c0: (R)-3-Hydroxytetradecanoly-[acyl-carrier-protein]:UDP-N-acetyl-glucosamine 3-O-(3-hydroxytetradecanoyl)transferase | UDP-N-acetylglucosamine + HMA → UDP-3-O-(beta-hydroxymyristoyl)-N-acetylglucosamine + ACP | cytosol | 2.3.1.129 | BJKHBEAE_01672 | -
rxn03146_c0: UDP-3-O-[(3R)-3-hydroxymyristoyl]-N-acetylglucosamine amidohydrolase | H2O + UDP-3-O-(beta-hydroxymyristoyl)-N-acetylglucosamine ⇌ Acetate + UDP-3-O-(beta-hydroxymyristoyl)-D-glucosamine | cytosol | 3.5.1.108 | BJKHBEAE_01589 | -
rxn06723_c0: (3R)-3-hydroxymyristoyl-[acyl-carrier protein]:UDP-3-O-[(3R)-3-hydroxymyristoyl]-alpha-D-glucosamine N-acetyltransferase | UDP-3-O-(beta-hydroxymyristoyl)-D-glucosamine + HMA → H+ + UDP-2,3-bis(3-hydroxytetradecanoyl)glucosamine + ACP | cytosol | 2.3.1.191 | BJKHBEAE_01670 | -
rxn03130_c0: UDP-2,3-bis[(3R)-3-hydroxymyristoyl]-alpha-D-glucosamine 2,3-bis[(3R)-3-hydroxymyristoyl]-beta-D-glucosaminyl 1-phosphate phosphohydrolase | H2O + UDP-2,3-bis(3-hydroxytetradecanoyl)glucosamine → 2 H+ + UMP + Lipid X | cytosol | 3.6.1.54 | BJKHBEAE_03824 | -
rxn03159_c0: UDP-2,3-bis(3-hydroxytetradecanoyl)glucosamine:2,3-bis-(3-hydroxytetradecanoyl)-alpha-D-glucosaminyl-1-phosphate 2,3-bis(3-hydroxytetradecanoyl)-glucosaminyltransferase | UDP-2,3-bis(3-hydroxytetradecanoyl)glucosamine + Lipid X ⇌ UDP + Lipid A disaccharide | cytosol | 2.4.1.182 | BJKHBEAE_01673 | -
rxn03181_c0: ATP:2,3,2',3'-tetrakis(3-hydroxytetradecanoyl)-D-glucosaminyl-beta-D-1,6-glucosaminyl-alpha-phosphate 4-O'-phosphotransferase | ATP + Lipid A disaccharide → H+ + ADP + Lipid IV(A) | cytosol | 2.7.1.130 | BJKHBEAE_00488 | -

Genes: BJKHBEAE_03824, BJKHBEAE_01589, BJKHBEAE_01673, BJKHBEAE_00488, BJKHBEAE_01670, BJKHBEAE_01672